Pathway: Nucleotide metabolism - Streptomyces kanamyceticus
KEGG pathway ska01232
Organism: Streptomyces kanamyceticus (Prokaryotes > Bacteria > Actinomycetota > Streptomyces)
Genes are placed on KEGG's reference pathway by orthology. The organism may not use every step.
Class: Pathway map

[Deoxyribonucleotide biosynthesis, ADP/GDP/CDP/UDP => dATP/dGTP/dCTP/dUTP (module M00053, complete in this genome)]
Step 1: ADP => dADP. dADP + Thioredoxin disulfide + H2O <=> Thioredoxin + ADP (R02017, EC 1.17.4.1). Catalysed by ribonucleoside-diphosphate reductase alpha chain: CP970_11310, CP970_14405; ribonucleoside-diphosphate reductase beta chain: CP970_14410.
Step 2: dADP <=> dATP. ATP + dADP <=> ADP + dATP (R01137, EC 2.7.4.6). Catalysed by nucleoside-diphosphate kinase: CP970_28955.
Step 3: New starting compound: GDP => dGDP. dGDP + Thioredoxin disulfide + H2O <=> GDP + Thioredoxin (R02019, EC 1.17.4.1). Catalysed by ribonucleoside-diphosphate reductase alpha chain: CP970_11310, CP970_14405; ribonucleoside-diphosphate reductase beta chain: CP970_14410.
Step 4: dGDP <=> dGTP. ATP + dGDP <=> ADP + dGTP (R01857, EC 2.7.4.6). Catalysed by nucleoside-diphosphate kinase: CP970_28955.
Step 5: New starting compound: CDP => dCDP. dCDP + Thioredoxin disulfide + H2O <=> Thioredoxin + CDP (R02024, EC 1.17.4.1). Catalysed by ribonucleoside-diphosphate reductase alpha chain: CP970_11310, CP970_14405; ribonucleoside-diphosphate reductase beta chain: CP970_14410.
Step 6: dCDP <=> dCTP. ATP + dCDP <=> ADP + dCTP (R02326, EC 2.7.4.6). Catalysed by nucleoside-diphosphate kinase: CP970_28955.
Step 7: New starting compound: UDP <=> dUDP. dUDP + Thioredoxin disulfide + H2O <=> Thioredoxin + UDP (R02018, EC 1.17.4.1). Catalysed by ribonucleoside-diphosphate reductase alpha chain: CP970_11310, CP970_14405; ribonucleoside-diphosphate reductase beta chain: CP970_14410.
Step 8: dUDP <=> dUTP. ATP + dUDP <=> ADP + dUTP (R02331, EC 2.7.4.6). Catalysed by nucleoside-diphosphate kinase: CP970_28955.

[Pyrimidine deoxyribonucleotide biosynthesis, UDP => dTTP (module M00938, complete in this genome)]
Step 1: UDP <=> dUDP. Reaction R02018 (CP970_11310, CP970_14405, CP970_14410), as in step 7 of module M00053.
Step 2: dUDP <=> dUTP. Reaction R02331 (CP970_28955), as in step 8 of module M00053.
Step 3: dUTP => dUMP. dUTP + H2O <=> dUMP + Diphosphate (R02100, EC 3.6.1.23). Catalysed by dUTP diphosphatase: CP970_10935.
Step 4: dUMP => dTMP. 5,10-Methylenetetrahydrofolate + dUMP + NADPH + H+ <=> Tetrahydrofolate + dTMP + NADP+ (R06613, EC 2.1.1.148). Catalysed by thymidylate synthase (FAD): CP970_11665.
Step 5: dTMP => dTDP. ATP + dTMP <=> ADP + dTDP (R02094, EC 2.7.4.9). Catalysed by dTMP kinase: CP970_19570.
Step 6: dTDP <=> dTTP. ATP + dTDP <=> ADP + dTTP (R02093, EC 2.7.4.6). Catalysed by nucleoside-diphosphate kinase: CP970_28955.

[Guanine ribonucleotide biosynthesis, IMP => GDP,GTP (module M00050, complete in this genome)]
Step 1: IMP => Xanthosine 5'-phosphate. IMP + NAD+ + H2O <=> Xanthosine 5'-phosphate + NADH + H+ (R01130, EC 1.1.1.205). Catalysed by IMP dehydrogenase: CP970_17015, guaB (CP970_17020).
Step 2: Xanthosine 5'-phosphate => GMP. ATP + Xanthosine 5'-phosphate + Ammonia <=> AMP + Diphosphate + GMP (R01230, EC 6.3.5.2). Catalysed by GMP synthase (glutamine-hydrolysing): CP970_16935. Alternatively: ATP + Xanthosine 5'-phosphate + L-Glutamine + H2O <=> AMP + Diphosphate + GMP + L-Glutamate (R01231, EC 6.3.5.2). Catalysed by GMP synthase (glutamine-hydrolysing): CP970_16935.
Step 3: GMP <=> GDP. ATP + GMP <=> ADP + GDP (R00332, EC 2.7.4.8). Catalysed by guanylate kinase: CP970_36470.
Step 4: GDP <=> GTP. ATP + GDP <=> ADP + GTP (R00330, EC 2.7.4.6). Catalysed by nucleoside-diphosphate kinase: CP970_28955.

[Pyrimidine ribonucleotide biosynthesis, UMP => UDP/UTP,CDP/CTP (module M00052, complete in this genome)]
Step 1: UMP <=> UDP. ATP + UMP <=> ADP + UDP (R00158, EC 2.7.4.22). Catalysed by uridylate kinase: CP970_12095.
Step 2: UDP <=> UTP. ATP + UDP <=> ADP + UTP (R00156, EC 2.7.4.6). Catalysed by nucleoside-diphosphate kinase: CP970_28955.
Step 3: UTP => CTP. ATP + UTP + Ammonia <=> ADP + Orthophosphate + CTP (R00571, EC 6.3.4.2). Catalysed by CTP synthase: CP970_34295. Alternatively: ATP + UTP + L-Glutamine + H2O <=> ADP + Orthophosphate + CTP + L-Glutamate (R00573, EC 6.3.4.2). Catalysed by CTP synthase: CP970_34295.
Step 4: CTP <=> CDP. ATP + CDP <=> ADP + CTP (R00570, EC 2.7.4.6). Catalysed by nucleoside-diphosphate kinase: CP970_28955.

[Adenine ribonucleotide degradation, AMP => Urate (module M00958, complete in this genome)]
Step 1: AMP => IMP. Reaction R00181. No gene is listed for this step.
Step 2: IMP => Inosine. IMP + H2O <=> Inosine + Orthophosphate (R01126, EC 3.1.3.5). Catalysed by 5'-nucleotidase: CP970_23250; 5'-nucleotidase: CP970_27550.
Step 3: From the substrate of step 1: AMP => Adenosine. AMP + H2O <=> Adenosine + Orthophosphate (R00183, EC 3.1.3.5). Catalysed by 5'-nucleotidase: CP970_23250; 5'-nucleotidase: CP970_27550.
Step 4: Adenosine => Inosine. Adenosine + H2O <=> Inosine + Ammonia (R01560, EC 3.5.4.4). Catalysed by adenosine deaminase: CP970_16135, CP970_17485; purine-nucleoside/S-methyl-5'-thioadenosine phosphorylase / adenosine deaminase: pgeF (CP970_32275).
Step 5: Inosine <=> Hypoxanthine. Inosine + Orthophosphate <=> Hypoxanthine + alpha-D-Ribose 1-phosphate (R01863, EC 2.4.2.1). Catalysed by purine-nucleoside phosphorylase: CP970_16035; purine-nucleoside/S-methyl-5'-thioadenosine phosphorylase / adenosine deaminase: pgeF.
Step 6: Hypoxanthine => Xanthine. Hypoxanthine + NAD+ + H2O <=> Xanthine + NADH + H+ (R01768, EC 1.17.1.4). Catalysed by xanthine dehydrogenase YagR molybdenum-binding subunit: CP970_40450, CP970_41815; xanthine dehydrogenase YagS FAD-binding subunit: CP970_40445, CP970_41820; xanthine dehydrogenase small subunit: CP970_43500; xanthine dehydrogenase large subunit: xdhB (CP970_43495); xanthine dehydrogenase YagT iron-sulfur-binding subunit: CP970_40440, CP970_41825.
Step 7: Xanthine => Urate. Xanthine + NAD+ + H2O <=> Urate + NADH + H+ (R02103, EC 1.17.1.4). Catalysed by xanthine dehydrogenase YagR molybdenum-binding subunit: CP970_40450, CP970_41815; xanthine dehydrogenase YagS FAD-binding subunit: CP970_40445, CP970_41820; xanthine dehydrogenase small subunit: CP970_43500; xanthine dehydrogenase large subunit: xdhB; xanthine dehydrogenase YagT iron-sulfur-binding subunit: CP970_40440, CP970_41825.

[Adenine ribonucleotide biosynthesis, IMP => ADP,ATP (module M00049, complete in this genome)]
Step 1: IMP => N6-(1,2-Dicarboxyethyl)-AMP. GTP + IMP + L-Aspartate <=> GDP + Orthophosphate + N6-(1,2-Dicarboxyethyl)-AMP (R01135, EC 6.3.4.4). Catalysed by adenylosuccinate synthase: CP970_20300.
Step 2: N6-(1,2-Dicarboxyethyl)-AMP => AMP. N6-(1,2-Dicarboxyethyl)-AMP <=> Fumarate + AMP (R01083, EC 4.3.2.2). Catalysed by adenylosuccinate lyase: CP970_40875.
Step 3: AMP <=> ADP. ATP + AMP <=> 2 ADP (R00127, EC 2.7.4.3). Catalysed by adenylate kinase: CP970_17250.
Step 4: ADP <=> ATP. ATP + NDP <=> ADP + Nucleoside triphosphate (R00331, EC 2.7.4.6). Catalysed by nucleoside-diphosphate kinase: CP970_28955.

[Guanine ribonucleotide degradation, GMP => Urate (module M00959, partly present)]
Step 1: GMP => Guanosine. GMP + H2O <=> Guanosine + Orthophosphate (R01227, EC 3.1.3.5). Catalysed by 5'-nucleotidase: CP970_23250; 5'-nucleotidase: CP970_27550.
Step 2: Guanosine <=> Guanine. Guanosine + Orthophosphate <=> Guanine + alpha-D-Ribose 1-phosphate (R02147, EC 2.4.2.1). Catalysed by purine-nucleoside phosphorylase: CP970_16035; purine-nucleoside/S-methyl-5'-thioadenosine phosphorylase / adenosine deaminase: pgeF.
Step 3: Guanine => Xanthine. Reaction R01676. No gene is listed for this step.
Step 4: Xanthine => Urate. Reaction R02103 (CP970_40450, CP970_41815, CP970_40445, CP970_41820, CP970_43500, xdhB, CP970_40440, CP970_41825), as in step 7 of module M00958.

[Further reactions]
  Adenine <=> AMP. AMP + Diphosphate <=> Adenine + 5-Phospho-alpha-D-ribose 1-diphosphate (R00190, EC 2.4.2.7). Catalysed by adenine phosphoribosyltransferase: CP970_36280.
  Adenine => Hypoxanthine. Adenine + H2O <=> Hypoxanthine + Ammonia (R01244, EC 3.5.4.2). Catalysed by adenine deaminase: CP970_29275.
  Hypoxanthine => IMP. IMP + Diphosphate <=> Hypoxanthine + 5-Phospho-alpha-D-ribose 1-diphosphate (R01132, EC 2.4.2.8). Catalysed by hypoxanthine phosphoribosyltransferase: hpt (CP970_19180).
  GMP => IMP. IMP + Ammonia + NADP+ <=> GMP + NADPH + H+ (R01134, EC 1.7.1.7). Catalysed by GMP reductase: CP970_36570.
  dGTP => Deoxyguanosine. dGTP + H2O <=> Deoxyguanosine + Triphosphate (R01856, EC 3.1.5.1). Catalysed by dGTPase: CP970_29850.
  dGMP => Deoxyguanosine. dGMP + H2O <=> Deoxyguanosine + Orthophosphate (R01968, EC 3.1.3.5). Catalysed by 5'-nucleotidase: CP970_23250; 5'-nucleotidase: CP970_27550.
  Deoxyguanosine <=> Guanine. Deoxyguanosine + Orthophosphate <=> Guanine + 2-Deoxy-D-ribose 1-phosphate (R01969, EC 2.4.2.1). Catalysed by purine-nucleoside phosphorylase: CP970_16035.
  Guanine => GMP. GMP + Diphosphate <=> Guanine + 5-Phospho-alpha-D-ribose 1-diphosphate (R01229, EC 2.4.2.8). Catalysed by hypoxanthine phosphoribosyltransferase: hpt.
  dGMP <=> dGDP. ATP + dGMP <=> ADP + dGDP (R02090, EC 2.7.4.8). Catalysed by guanylate kinase: CP970_36470.
  Cytosine => Uracil. Cytosine + H2O <=> Uracil + Ammonia (R00974, EC 3.5.4.1). Catalysed by cytosine/creatinine deaminase: CP970_17540.
  Uracil => UMP. UMP + Diphosphate <=> Uracil + 5-Phospho-alpha-D-ribose 1-diphosphate (R00966, EC 2.4.2.9). Catalysed by uracil phosphoribosyltransferase: CP970_22265; pyrimidine operon attenuation protein / uracil phosphoribosyltransferase: pyrR (CP970_36425).
  UMP => Uridine. UMP + H2O <=> Uridine + Orthophosphate (R00963, EC 3.1.3.5). Catalysed by 5'-nucleotidase: CP970_23250; 5'-nucleotidase: CP970_27550.
  Uridine => UMP. ATP + Uridine <=> ADP + UMP (R00964, EC 2.7.1.48). Catalysed by uridine kinase: CP970_16095, CP970_42605.
  Uridine => UMP. GTP + Uridine <=> GDP + UMP (R00968, EC 2.7.1.48). Catalysed by uridine kinase: CP970_16095, CP970_42605.
  Uridine <=> Uracil. Uridine + Orthophosphate <=> Uracil + alpha-D-Ribose 1-phosphate (R01876, EC 2.4.2.3). Catalysed by uridine phosphorylase: CP970_35320.
  CMP => Cytidine. CMP + H2O <=> Cytidine + Orthophosphate (R00511, EC 3.1.3.5). Catalysed by 5'-nucleotidase: CP970_23250; 5'-nucleotidase: CP970_27550.
  Cytidine => CMP. ATP + Cytidine <=> ADP + CMP (R00513, EC 2.7.1.48). Catalysed by uridine kinase: CP970_16095, CP970_42605.
  CMP <=> CDP. ATP + CMP <=> ADP + CDP (R00512, EC 2.7.4.25). Catalysed by CMP/dCMP kinase: CP970_34385.
  Cytidine => CMP. GTP + Cytidine <=> GDP + CMP (R00517, EC 2.7.1.48). Catalysed by uridine kinase: CP970_16095, CP970_42605.
  Cytidine => Uridine. Cytidine + H2O <=> Uridine + Ammonia (R01878, EC 3.5.4.5). Catalysed by cytidine deaminase: CP970_16180.
  dUMP => dUDP. ATP + dUMP <=> ADP + dUDP (R02098, EC 2.7.4.9). Catalysed by dTMP kinase: CP970_19570.
  dUMP => Deoxyuridine. dUMP + H2O <=> Deoxyuridine + Orthophosphate (R02102, EC 3.1.3.5). Catalysed by 5'-nucleotidase: CP970_23250; 5'-nucleotidase: CP970_27550.
  dCMP => Deoxycytidine. dCMP + H2O <=> Deoxycytidine + Orthophosphate (R01664, EC 3.1.3.5). Catalysed by 5'-nucleotidase: CP970_23250; 5'-nucleotidase: CP970_27550.
  dCMP <=> dCDP. ATP + dCMP <=> ADP + dCDP (R01665, EC 2.7.4.25). Catalysed by CMP/dCMP kinase: CP970_34385.
  Deoxycytidine => Deoxyuridine. Deoxycytidine + H2O <=> Deoxyuridine + Ammonia (R02485, EC 3.5.4.5). Catalysed by cytidine deaminase: CP970_16180.
  dCTP => dUTP. dCTP + H2O <=> dUTP + Ammonia (R02325, EC 3.5.4.13). Catalysed by dCTP deaminase: CP970_20560.
  dTMP => Thymidine. dTMP + H2O <=> Thymidine + Orthophosphate (R01569, EC 3.1.3.5). Catalysed by 5'-nucleotidase: CP970_23250; 5'-nucleotidase: CP970_27550.
  Thymidine <=> Thymine. Thymidine + Orthophosphate <=> Thymine + 2-Deoxy-D-ribose 1-phosphate (R01570, EC 2.4.2.4). Catalysed by thymidine phosphorylase: CP970_16175.
  dTTP => dTMP. dTTP + H2O <=> dTMP + Diphosphate (R11323, EC 3.6.1.-). Catalysed by nucleoside triphosphate pyrophosphatase: CP970_15990.
  Adenosine <=> AMP. ATP + Adenosine <=> ADP + AMP (R00185, EC 2.7.1.20). Catalysed by adenosine kinase: CP970_31865.
  Adenosine <=> Adenine. Adenosine + Orthophosphate <=> Adenine + alpha-D-Ribose 1-phosphate (R01561, EC 2.4.2.1). Catalysed by purine-nucleoside phosphorylase: CP970_16035; purine-nucleoside/S-methyl-5'-thioadenosine phosphorylase / adenosine deaminase: pgeF.
  Xanthine => Xanthosine 5'-phosphate. Xanthosine 5'-phosphate + Diphosphate <=> Xanthine + 5-Phospho-alpha-D-ribose 1-diphosphate (R02142, EC 2.4.2.8). Catalysed by hypoxanthine phosphoribosyltransferase: hpt.
  Xanthosine 5'-phosphate => Xanthosine. Xanthosine 5'-phosphate + H2O <=> Xanthosine + Orthophosphate (R02719, EC 3.1.3.5). Catalysed by 5'-nucleotidase: CP970_23250; 5'-nucleotidase: CP970_27550.
  Xanthosine <=> Xanthine. Xanthosine + Orthophosphate <=> Xanthine + alpha-D-Ribose 1-phosphate (R02297, EC 2.4.2.1). Catalysed by purine-nucleoside phosphorylase: CP970_16035.
  UTP => UMP. UTP + H2O <=> UMP + Diphosphate (R00662, EC 3.6.1.-). Catalysed by nucleoside triphosphate pyrophosphatase: CP970_15990.
  CTP => CMP. CTP + H2O <=> CMP + Diphosphate (R00515, EC 3.6.1.-). Catalysed by nucleoside triphosphate pyrophosphatase: CP970_15990.
  XTP => Xanthosine 5'-phosphate. XTP + H2O <=> Xanthosine 5'-phosphate + Diphosphate (R02720, EC 3.6.1.66). Catalysed by XTP/dITP diphosphohydrolase: rdgB (CP970_27330).
  dIDP <=> dITP. ATP + dIDP <=> ADP + dITP (R03530, EC 2.7.4.6). Catalysed by nucleoside-diphosphate kinase: CP970_28955.
  dITP => 2'-Deoxyinosine 5'-phosphate. dITP + H2O <=> 2'-Deoxyinosine 5'-phosphate + Diphosphate (R03531, EC 3.6.1.66). Catalysed by XTP/dITP diphosphohydrolase: rdgB.
  2'-Deoxyinosine 5'-phosphate => Deoxyinosine. 2'-Deoxyinosine 5'-phosphate + H2O <=> Deoxyinosine + Orthophosphate (R12958, EC 3.1.3.5). Catalysed by 5'-nucleotidase: CP970_23250; 5'-nucleotidase: CP970_27550.
  Deoxyinosine <=> Hypoxanthine. Deoxyinosine + Orthophosphate <=> Hypoxanthine + 2-Deoxy-D-ribose 1-phosphate (R02748, EC 2.4.2.1). Catalysed by purine-nucleoside phosphorylase: CP970_16035.
  IDP <=> ITP. ATP + IDP <=> ADP + ITP (R00722, EC 2.7.4.6). Catalysed by nucleoside-diphosphate kinase: CP970_28955.
  dAMP <=> dADP. ATP + dAMP <=> ADP + dADP (R01547, EC 2.7.4.3). Catalysed by adenylate kinase: CP970_17250.
  dAMP => Deoxyadenosine. dAMP + H2O <=> Deoxyadenosine + Orthophosphate (R02088, EC 3.1.3.5). Catalysed by 5'-nucleotidase: CP970_23250; 5'-nucleotidase: CP970_27550.
  Deoxyadenosine => Deoxyinosine. Deoxyadenosine + H2O <=> Deoxyinosine + Ammonia (R02556, EC 3.5.4.4). Catalysed by adenosine deaminase: CP970_16135, CP970_17485.
  Deoxyadenosine <=> Adenine. Deoxyadenosine + Orthophosphate <=> Adenine + 2-Deoxy-D-ribose 1-phosphate (R02557, EC 2.4.2.1). Catalysed by purine-nucleoside phosphorylase: CP970_16035.

[Modules complete in this genome]
  Adenine ribonucleotide biosynthesis, IMP => ADP,ATP (M00049)
  Guanine ribonucleotide biosynthesis, IMP => GDP,GTP (M00050)
  Pyrimidine ribonucleotide biosynthesis, UMP => UDP/UTP,CDP/CTP (M00052)
  Deoxyribonucleotide biosynthesis, ADP/GDP/CDP/UDP => dATP/dGTP/dCTP/dUTP (M00053)
  Pyrimidine deoxyribonucleotide biosynthesis, UDP => dTTP (M00938)
  Adenine ribonucleotide degradation, AMP => Urate (M00958)
